One subsystem of Gut microbiome atlas model msp_0390, a genome-scale metabolic model of Bacteroides sp. CAG:1076 (metagenomic species pangenome msp_0390): 11 reactions.
The model file names no subsystems; reactions are grouped by the subsystem or pathway that their identifiers have in BiGG, VMH, KEGG or MetaCyc, so a group may be only a fragment of its pathway.

1. GTP 7,8-8,9-dihydrolase (pyrophosphate-forming), EC 3.5.4.25
   3 H2O + GTP => PPi + Formate + H+ + 2,5-Diamino-6-(5'-phosphoribosylamino)-4-pyrimidineone  (cytosol)

2. 2,5-Diamino-6-hydroxy-4-(5-phosphoribosylamino)-pyrimidine, EC 3.5.4.26
   H2O + H+ + 2,5-Diamino-6-(5'-phosphoribosylamino)-4-pyrimidineone => NH3 + 5-Amino-6--5-phosphoribosylaminouracil  (cytosol)

3. 5-amino-6-(5-phosphoribitylamino)uracil:NADP+ 1'-oxidoreductase, EC 1.1.1.193
   NADPH + H+ + 5-Amino-6--5-phosphoribosylaminouracil => NADP + 5-Amino-6--5-phosphoribitylaminouracil  (cytosol)

4. pyrimidine phosphatase, EC 3.1.3.-
   H2O + 5-Amino-6--5-phosphoribitylaminouracil => Phosphate + H+ + 4--1-D-Ribitylamino-5-aminouracil  (cytosol)

5. 6,7-Dimethyl-8-(1-D-ribityl)lumazine:6,7-dimethyl-8-(1-D-ribityl), EC 2.5.1.9
   4--1-D-Ribitylamino-5-aminouracil + 3-4-dihydroxy-2-butanone4-phosphate <=> 2 H2O + Phosphate + H+ + 6-7-Dimethyl-8--1-D-ribityllumazine  (cytosol)

6. 6,7-Dimethyl-8-(1-D-ribityl)lumazine:6,7-dimethyl-8-(1-D-ribityl), EC 2.5.1.9
   2 6-7-Dimethyl-8--1-D-ribityllumazine => Riboflavin + 4--1-D-Ribitylamino-5-aminouracil  (cytosol)

7. ATP:riboflavin 5'-phosphotransferase, EC 2.7.1.26
   ATP + Riboflavin => ADP + FMN  (cytosol)

8. FAD nucleotidohydrolase, EC 3.6.1.9, 3.6.1.18
   AMP + FMN => H2O + FAD  (cytosol)

9. ATP:FMN adenylyltransferase, EC 2.7.7.2
   ATP + FMN => PPi + FAD  (cytosol)

10. Riboflavin-5-phosphate phosphohydrolase (acid optimum), EC 3.1.3.2
   H2O + FMN => Phosphate + H+ + Riboflavin  (cytosol)

11. 3,4-Dihydroxy-2-butanone 4-phosphate synthase, EC 4.1.99.12
   D-Ribulose5-phosphate => Formate + H+ + 3-4-dihydroxy-2-butanone4-phosphate  (cytosol)

Subsystem: Riboflavin metabolism